CoA synthesis in Staphylococcus aureus subsp aureus VRS7
Subsystem of AGORA2 Staphylococcus aureus subsp aureus VRS7, a genome-scale metabolic model of Staphylococcus aureus subsp aureus VRS7, version 2.01. It holds 11 reactions and 10 genes.

- apoprotein + CoA -> acyl carrier protein + H+ + adenosine 3,5-bismonophosphate(4-) in the cytosol. acyl-carrier protein synthase (EC 2.7.8.7), encoded by MQM_RS15370.
- 3-methyl-2-oxobutanoate + H2O + 5,10-Methylenetetrahydrofolate -> 2-Dehydropantoate + 5,6,7,8-Tetrahydrofolate in the cytosol. 3-methyl-2-oxobutanoate hydroxymethyltransferase (EC 2.1.2.11), encoded by 1116220.3.2502.peg.
- 2-Dehydropantoate + H+ + NADPH -> NADP+ + (R)-Pantoate in the cytosol. 2-dehydropantoate 2-reductase (EC 1.1.1.169), encoded by 1116220.3.2349.peg or 1116220.3.2503.peg.
- beta-alanine + ATP + (R)-Pantoate -> AMP + H+ + (R)-Pantothenate + Diphosphate in the cytosol. pantothenate synthase (EC 6.3.2.1), encoded by 1116220.3.2501.peg.
- ATP + (R)-Pantothenate -> D-4-Phosphopantothenate + ADP + H+ in the cytosol. Pantothenate Kinase (EC 2.7.1.33), encoded by 1116220.3.2044_8.peg.
- D-4-Phosphopantothenate + ATP + L-cysteine -> N-((R)-4-Phosphopantothenoyl)-L-cysteine + AMP + H+ + Diphosphate in the cytosol. Phosphopantothenate-Cysteine Ligase (EC 6.3.2.-, 6.3.2.5), encoded by MQM_RS10735.
- N-((R)-4-Phosphopantothenoyl)-L-cysteine + H+ -> CO2 + Pantetheine 4-phosphate in the cytosol. Phosphopantothenoylcysteine Decarboxylase (EC 4.1.1.36), encoded by 1116220.3.1156.peg.
- ATP + H+ + Pantetheine 4-phosphate -> Dephospho-CoA + Diphosphate in the cytosol. Phosphopantetheine Adenylyltransferase (Ec 2.7.7.3), encoded by 1116220.3.1057_15.peg.
- ATP + Dephospho-CoA -> ADP + CoA + H+ in the cytosol. Dephospho Coenzyme A Kinase (EC 2.7.1.24), encoded by 1116220.3.1629_12.peg.
- ATP + pantetheine <-> ADP + H+ + Pantetheine 4-phosphate in the cytosol. ATP:Pantothenate 4-Phosphotransferase (EC 2.7.1.33), encoded by 1116220.3.2044_8.peg.
- D-4-Phosphopantothenate + CTP + L-cysteine -> N-((R)-4-Phosphopantothenoyl)-L-cysteine + CMP + H+ + Diphosphate in the cytosol. (R)-4-Phosphopantothenate:L-Cysteine Ligase Ec:6.3.2.5, encoded by 1116220.3.1156.peg.